Metabolite Repair in an organism or community that the file does not name
Subsystem of SRR9222047.asm1 (Gibbons-Lab/2021_microbiome_course_data), a genome-scale metabolic model of an organism or community that the file does not name. It holds 8 reactions and 1 gene.
The model file names no subsystems; reactions are grouped by the subsystem or pathway that their identifiers have in BiGG, VMH, KEGG or MetaCyc, so a group may be only a fragment of its pathway.

reaction | equation | compartment | EC | gene rule | PMID
NADH hydratase | H2O + Nicotinamide adenine dinucleotide - reduced → (R)-NADHX | cytosol | - | k141_39_11 (can also be spontaneous) | -
NADHX epimerase | Adenosine 5'-(3-{5-[(2S)-5-carbamoyl-2-hydroxy-3,4-dihydropyridin-1-yl]-5-deoxy-?-D-ribofuranosyl} dihydrogen diphosphate) ⇌ (R)-NADHX | cytosol | - | - | -
NADH hydratase | H2O + Nicotinamide adenine dinucleotide - reduced → Adenosine 5'-(3-{5-[(2S)-5-carbamoyl-2-hydroxy-3,4-dihydropyridin-1-yl]-5-deoxy-?-D-ribofuranosyl} dihydrogen diphosphate) | cytosol | - | k141_39_11 (can also be spontaneous) | -
NADHX dehydratase | ADP + Adenosine 5'-(3-{5-[(2S)-5-carbamoyl-2-hydroxy-3,4-dihydropyridin-1-yl]-5-deoxy-?-D-ribofuranosyl} dihydrogen diphosphate) → AMP + H+ + Nicotinamide adenine dinucleotide - reduced + Phosphate | cytosol | - | - | -
NADPH hydratase | H2O + Nicotinamide adenine dinucleotide phosphate - reduced → (R)-NADPHX | cytosol | - | k141_39_11 (can also be spontaneous) | -
NADPHX epimerase | (R)-NADPHX ⇌ (S)-NADPHX | cytosol | - | - | -
NADPHX dehydratase | ADP + (S)-NADPHX → AMP + H+ + Nicotinamide adenine dinucleotide phosphate - reduced + Phosphate | cytosol | - | - | -
NADPH hydratase | H2O + Nicotinamide adenine dinucleotide phosphate - reduced → (S)-NADPHX | cytosol | - | k141_39_11 (can also be spontaneous) | -